Alanine, aspartate and glutamate metabolism in an organism that the file does not name
Subsystem of Eubacterium_biforme (ChildrenGutMicrobialGEMs), a genome-scale metabolic model of an organism that the file does not name. It holds 11 reactions.

- L-Arginine + Fumarate → L-Argininosuccinate in the cytosol. N-(L-Argininosuccinate) arginie-lyase (EC 4.3.2.1), encoded by unknown gene.
- PPi + AMP + L-Argininosuccinate → ATP + L-Aspartate + Citrulline in the cytosol. L-Citrulline:L-aspartate ligase (AMP-forming) (EC 6.3.4.5), encoded by unknown gene.
- H2O + O2 + L-Aspartate → NH3 + Oxaloacetate + H2O2 in the cytosol. L-Aspartic acid:oxygen oxidoreductase (deaminating) (EC 1.4.3.16), no gene assigned.
- L-Aspartate + 2-Oxoglutarate ⇌ L-Glutamate + Oxaloacetate in the cytosol. L-Aspartate:2-oxoglutarate aminotransferase (EC 2.6.1.1), no gene assigned.
- ATP + L-Glutamate + NH3 → H+ + ADP + Phosphate + L-Glutamine in the cytosol. L-Glutamate:ammonia ligase (ADP-forming) (EC 6.3.1.2), no gene assigned.
- D-fructose-6-phosphate + L-Glutamine ⇌ L-Glutamate + D-Glucosamine phosphate in the cytosol. L-Glutamine:D-fructose-6-phosphate aminotransferase (hexose (EC 2.6.1.16), no gene assigned.
- NADP + 2 L-Glutamate ⇌ H+ + NADPH + L-Glutamine + 2-Oxoglutarate in the cytosol. L-Glutamate:NADP+ oxidoreductase (transaminating) (EC 1.4.1.13), no gene assigned.
- H2O + NADP + L-Glutamate ⇌ H+ + NADPH + NH3 + 2-Oxoglutarate in the cytosol. L-Glutamate:NADP+ oxidoreductase (deaminating) (EC 1.4.1.3), no gene assigned.
- ATP + H2O + L-Aspartate + L-Glutamine → PPi + L-Glutamate + AMP + L-Asparagine in the cytosol. L-aspartate:L-glutamine amido-ligase (AMP-forming) (EC 6.3.5.4), no gene assigned.
- H2O + L-Asparagine → L-Aspartate + NH3 in the cytosol. L-Asparagine amidohydrolase (EC 3.5.1.1), no gene assigned.
- ATP + L-Aspartate + NH3 → PPi + AMP + L-Asparagine in the cytosol. L-Aspartate:ammonia ligase (AMP-forming) (EC 6.3.1.1), no gene assigned.